One subsystem of AGORA 1.03 Propionibacterium acidipropionici ATCC 4875, a genome-scale metabolic model of Propionibacterium acidipropionici ATCC 4875: 10 reactions and 12 genes.

reaction | equation | compartment | EC | gene rule | PMID
glutamate racemase | D-Glutamate <=> L-glutamate(1-) | cytosol | 5.1.1.3 | 1171373.8.peg.2352 | -
4-aminobutyrate transaminase | 4-Aminobutanoate + 2-Oxoglutarate <=> L-glutamate(1-) + Succinic semialdehyde | cytosol | - | g.25121.CDS.1623 | -
Glutamine Synthetase | ATP + L-glutamate(1-) + Ammonium => ADP + L-glutamine + H+ + phosphate | cytosol | 6.3.1.2 | 1171373.8.peg.1190 or 1171373.8.peg.1198 | -
glutaminase | L-glutamine + H2O => L-glutamate(1-) + Ammonium | cytosol | 1.4.1.13, 1.4.7.1, 3.5.1.2 | g.25121.CDS.3113 | -
Glutamate Decarboxylase | L-glutamate(1-) + H+ => 4-Aminobutanoate + CO2 | cytosol | 4.1.1.15 | g.25121.CDS.1078 | -
glutamate dehydrogenase (NADP) | L-glutamate(1-) + H2O + NADP+ <=> 2-Oxoglutarate + H+ + NADPH + Ammonium | cytosol | 1.4.1.13, 1.4.1.3, 1.4.1.4 | 1171373.8.peg.2177 | -
L-Glutamate:NADP+ oxidoreductase (transaminating) | 2 L-glutamate(1-) + NADP+ <=> 2-Oxoglutarate + L-glutamine + H+ + NADPH | cytosol | - | g.25121.CDS.1589 and g.25121.CDS.1025 | -
glutamate synthase (NADPH) | 2-Oxoglutarate + L-glutamine + H+ + NADPH => 2 L-glutamate(1-) + NADP+ | cytosol | 1.4.1.13 | 1171373.8.peg.1799 or 1171373.8.peg.1800 | -
1-pyrroline-5-carboxylate dehydrogenase | 1-Pyrroline-5-carboxylate + 2 H2O + NAD+ => L-glutamate(1-) + H+ + NADH | cytosol | 1.2.1.88, 1.5.1.12 | g.25121.CDS.1918 | -
1-pyrroline-5-carboxylate dehydrogenase | L-Glutamate 5-semialdehyde + H2O + NAD+ => L-glutamate(1-) + 2 H+ + NADH | cytosol | 1.2.1.88, 1.5.1.12 | g.25121.CDS.1918 | -

Genes: g.25121.CDS.1623, 1171373.8.peg.1190, 1171373.8.peg.1198, g.25121.CDS.1078, 1171373.8.peg.2177, g.25121.CDS.3113, g.25121.CDS.1589, g.25121.CDS.1025, 1171373.8.peg.2352, 1171373.8.peg.1799, 1171373.8.peg.1800, g.25121.CDS.1918

Subsystem: Glutamate metabolism